One subsystem of bin_64_operams (gzampieri/coco_paper), a genome-scale metabolic model of an organism or community that the file does not name: 5 reactions and 8 genes.
The model file names no subsystems; reactions are grouped by the subsystem or pathway that their identifiers have in BiGG, VMH, KEGG or MetaCyc, so a group may be only a fragment of its pathway.

1. Isobutyryl-CoA mutase, EC 5.4.99.13
   Butanoyl-CoA <-> Isobutyryl-CoA  (cytosol)
   Genes: bin_64_operams__12_21 and bin_64_operams__12_22

2. Inositol 2-dehydrogenase, EC 1.1.1.18
   Myo-Inositol + NAD+ -> H+ + NADH + 2-Inosose  (cytosol)
   Genes: bin_64_operams__44_15

3. 2-ketoglutarate ferredoxin oxidoreductase
   2-Oxoglutarate + CoA + Ferredoxin (oxidized form 4:2) -> CO2 + H+ + Succinyl-CoA + Ferredoxin (reduced form 4:2)  (cytosol)
   Genes: bin_64_operams__13_24 and bin_64_operams__13_25 and bin_64_operams__13_26

4. Pyruvate synthase
   CoA + Pyruvate + Ferredoxin (oxidized form 4:2) -> Acetyl-CoA + CO2 + H+ + Ferredoxin (reduced form 4:2)  (cytosol)
   Genes: bin_64_operams__3_36

5. Pyruvate,phosphate dikinase., EC 2.7.9.1
   ATP + Phosphate + Pyruvate -> AMP + H+ + Phosphoenolpyruvate + Diphosphate  (cytosol)
   Genes: bin_64_operams__1_39

Subsystem: Central Metabolism